AGORA2 Cutibacterium acnes HL110PA3: Unassigned
Organism: Cutibacterium acnes HL110PA3
5 reactions and 17 genes.

1. Propanoate:CoA ligase (AMP-forming) irreversible (r0318i)
   ATP + H+ + Propionate -> Propinol adenylate + Diphosphate  (cytosol)
   Genes: HMPREF9577_RS01865

2. Propinol Adenylate:Coa Ligase (AMP-Forming) Ec:6.2.1.17 Ec:6.2.1.1 (r0220)
   Propinol adenylate + CoA <-> AMP + H+ + Propanoyl-CoA  (cytosol)
   Genes: HMPREF9577_RS01865
   MetaNetX MNXR5630

3. ATP:(R)-Glycerate 3-Phosphotransferase Ec:2.7.1.31 (r0339)
   ATP + D-glycerate -> 3-Phospho-D-glycerate + ADP + H+  (cytosol)
   Genes: HMPREF9577_RS0111590 or HMPREF9577_RS08305 or HMPREF9577_RS09075 or HMPREF9577_RS12895 or HMPREF9577_RS09560 or HMPREF9577_RS02750 or HMPREF9577_RS12715 or HMPREF9577_RS00880 or HMPREF9577_RS00260 or HMPREF9577_RS10490 or HMPREF9577_RS08125 or HMPREF9577_RS12785 or HMPREF9577_RS0111340 or HMPREF9577_RS12190 or WP_074025714.1
   MetaNetX MNXR2756

4. Isocitrate:NADP+ Oxidoreductase (Decarboxylating) Ec:1.1.1.42 (r0422)
   Isocitrate + NADP+ <-> oxalatosuccinate(3-) + H+ + NADPH  (cytosol)
   Genes: HMPREF9577_RS06005
   KEGG R01899; MetaNetX MNXR105340

5. Oxalosuccinate:NADP+ Oxidoreductase (Decarboxylating) Ec:1.1.1.42 (r0082)
   oxalatosuccinate(3-) + H+ -> 2-Oxoglutarate + CO2  (cytosol)
   Genes: HMPREF9577_RS06005
   KEGG R00268; MetaNetX MNXR105305